Model Exported from COBRA Toolbox (emilpaulitz/PCM): Water-water cycle (part 6 of 35)
Organism: an organism or community that the file does not name
859 reactions and 61 genes.

reaction | equation | compartment | EC | gene rule | PMID
photosystem II | 2 H2O, water [chloroplast] + 4 H+, proton [chloroplast] + 4 Photon [chloroplast] + 2 Plastoquinone-9 [chloroplast] + 0.00585607 prot_G00178 [chloroplast] + 0.00847227 prot_G00239 [chloroplast] + 0.0043989 prot_G00309 [chloroplast] + 0.00851752 prot_G00338 [chloroplast] + 0.00354605 prot_G00453 [chloroplast] + 0.00411388 prot_G00557 [chloroplast] + 0.00334461 prot_G00950 [chloroplast] + 0.00721216 prot_G01160 [chloroplast] + 0.0106338 prot_G01351 [chloroplast] + 0.0118793 prot_G01653 [chloroplast] + 0.0033811 prot_G01668 [chloroplast] + 0.0170967 prot_G01684 [chloroplast] + 0.0254697 prot_G01688 [chloroplast] + 0.0144323 prot_P56761 [chloroplast] + 0.00342562 prot_P56779 [chloroplast] + 0.00150243 prot_P56781 [chloroplast] + 0.0025454 prot_P56782 [chloroplast] + 0.00239724 prot_P56790 [chloroplast] + 0.00163125 prot_P60129 [chloroplast] + 0.00139477 prot_P61839 [chloroplast] + 0.00161446 prot_P62095 [chloroplast] + 0.00152104 prot_P62100 [chloroplast] + 0.00138054 prot_P62109 [chloroplast] + 0.00172321 prot_P62113 [chloroplast] → O2, oxygen [chloroplast] + 4 H+, proton [thylakoidLumen] + 2 Plastoquinol-9 [chloroplast] | several | 1.10.3.9 | ATZin9_CG10040 and ATZin9_CG10200 and ATZin9_CG10330 and ATZin9_CG10790 and AtCg00070 and AtCg00080 and AtCg00220 and AtCg00270 and AtCg00300 and AtCg00550 and AtCg00560 and AtCg00570 and AtCg00580 and AtCg00690 and AtCg00700 and ATZin9_1G15510 and ATZin9_1G42340 and ATZin9_1G59980 and ATZin9_1G70640 and ATZin9_2G15290 and ATZin9_2G30920 and ATZin9_3G30300 and ATZin9_4G28790 and ATZin9_5G64690 | -
photosystem II | 2 H2O, water [chloroplast] + 4 H+, proton [chloroplast] + 4 Photon [chloroplast] + 2 Plastoquinone-9 [chloroplast] + 0.00585607 prot_G00178 [chloroplast] + 0.00847227 prot_G00239 [chloroplast] + 0.0043989 prot_G00309 [chloroplast] + 0.00851752 prot_G00338 [chloroplast] + 0.00354605 prot_G00453 [chloroplast] + 0.00411388 prot_G00557 [chloroplast] + 0.00334461 prot_G00950 [chloroplast] + 0.00721216 prot_G01160 [chloroplast] + 0.0106338 prot_G01351 [chloroplast] + 0.0033811 prot_G01624 [chloroplast] + 0.0118793 prot_G01653 [chloroplast] + 0.0254697 prot_G01688 [chloroplast] + 0.0170967 prot_G01689 [chloroplast] + 0.0144323 prot_P56761 [chloroplast] + 0.00342562 prot_P56779 [chloroplast] + 0.00150243 prot_P56781 [chloroplast] + 0.0025454 prot_P56782 [chloroplast] + 0.00239724 prot_P56790 [chloroplast] + 0.00163125 prot_P60129 [chloroplast] + 0.00139477 prot_P61839 [chloroplast] + 0.00161446 prot_P62095 [chloroplast] + 0.00152104 prot_P62100 [chloroplast] + 0.00138054 prot_P62109 [chloroplast] + 0.00172321 prot_P62113 [chloroplast] → O2, oxygen [chloroplast] + 4 H+, proton [thylakoidLumen] + 2 Plastoquinol-9 [chloroplast] | several | 1.10.3.9 | ATZin9_CG10040 and ATZin9_CG10200 and ATZin9_CG10320 and ATZin9_CG10800 and AtCg00070 and AtCg00080 and AtCg00220 and AtCg00270 and AtCg00300 and AtCg00550 and AtCg00560 and AtCg00570 and AtCg00580 and AtCg00690 and AtCg00700 and ATZin9_1G15510 and ATZin9_1G42340 and ATZin9_1G59980 and ATZin9_1G70640 and ATZin9_2G15290 and ATZin9_2G30920 and ATZin9_3G30300 and ATZin9_4G28790 and ATZin9_5G64690 | -
photosystem II | 2 H2O, water [chloroplast] + 4 H+, proton [chloroplast] + 4 Photon [chloroplast] + 2 Plastoquinone-9 [chloroplast] + 0.00585607 prot_G00178 [chloroplast] + 0.00847227 prot_G00239 [chloroplast] + 0.0043989 prot_G00309 [chloroplast] + 0.00851752 prot_G00338 [chloroplast] + 0.00354605 prot_G00453 [chloroplast] + 0.00411388 prot_G00557 [chloroplast] + 0.00334461 prot_G00950 [chloroplast] + 0.00721216 prot_G01160 [chloroplast] + 0.0106338 prot_G01351 [chloroplast] + 0.0170967 prot_G01575 [chloroplast] + 0.0230915 prot_G01582 [chloroplast] + 0.0118793 prot_G01653 [chloroplast] + 0.0033811 prot_G01668 [chloroplast] + 0.0144323 prot_P56761 [chloroplast] + 0.00342562 prot_P56779 [chloroplast] + 0.00150243 prot_P56781 [chloroplast] + 0.0025454 prot_P56782 [chloroplast] + 0.00239724 prot_P56790 [chloroplast] + 0.00163125 prot_P60129 [chloroplast] + 0.00139477 prot_P61839 [chloroplast] + 0.00161446 prot_P62095 [chloroplast] + 0.00152104 prot_P62100 [chloroplast] + 0.00138054 prot_P62109 [chloroplast] + 0.00172321 prot_P62113 [chloroplast] → O2, oxygen [chloroplast] + 4 H+, proton [thylakoidLumen] + 2 Plastoquinol-9 [chloroplast] | several | 1.10.3.9 | ATZin9_CG10040 and ATZin9_CG10330 and ATZin9_CG10440 and ATZin9_CG10540 and AtCg00070 and AtCg00080 and AtCg00220 and AtCg00270 and AtCg00300 and AtCg00550 and AtCg00560 and AtCg00570 and AtCg00580 and AtCg00690 and AtCg00700 and ATZin9_1G15510 and ATZin9_1G42340 and ATZin9_1G59980 and ATZin9_1G70640 and ATZin9_2G15290 and ATZin9_2G30920 and ATZin9_3G30300 and ATZin9_4G28790 and ATZin9_5G64690 | -
photosystem II | 2 H2O, water [chloroplast] + 4 H+, proton [chloroplast] + 4 Photon [chloroplast] + 2 Plastoquinone-9 [chloroplast] + 0.00585607 prot_G00178 [chloroplast] + 0.00847227 prot_G00239 [chloroplast] + 0.0043989 prot_G00309 [chloroplast] + 0.00851752 prot_G00338 [chloroplast] + 0.00354605 prot_G00453 [chloroplast] + 0.00411388 prot_G00557 [chloroplast] + 0.00334461 prot_G00950 [chloroplast] + 0.00721216 prot_G01160 [chloroplast] + 0.0106338 prot_G01351 [chloroplast] + 0.0033811 prot_G01628 [chloroplast] + 0.0118793 prot_G01639 [chloroplast] + 0.0170967 prot_G01652 [chloroplast] + 0.0254697 prot_G01688 [chloroplast] + 0.0144323 prot_P56761 [chloroplast] + 0.00342562 prot_P56779 [chloroplast] + 0.00150243 prot_P56781 [chloroplast] + 0.0025454 prot_P56782 [chloroplast] + 0.00239724 prot_P56790 [chloroplast] + 0.00163125 prot_P60129 [chloroplast] + 0.00139477 prot_P61839 [chloroplast] + 0.00161446 prot_P62095 [chloroplast] + 0.00152104 prot_P62100 [chloroplast] + 0.00138054 prot_P62109 [chloroplast] + 0.00172321 prot_P62113 [chloroplast] → O2, oxygen [chloroplast] + 4 H+, proton [thylakoidLumen] + 2 Plastoquinol-9 [chloroplast] | several | 1.10.3.9 | ATZin9_CG10200 and ATZin9_CG10870 and ATZin9_CG10930 and ATZin9_CG11200 and AtCg00070 and AtCg00080 and AtCg00220 and AtCg00270 and AtCg00300 and AtCg00550 and AtCg00560 and AtCg00570 and AtCg00580 and AtCg00690 and AtCg00700 and ATZin9_1G15510 and ATZin9_1G42340 and ATZin9_1G59980 and ATZin9_1G70640 and ATZin9_2G15290 and ATZin9_2G30920 and ATZin9_3G30300 and ATZin9_4G28790 and ATZin9_5G64690 | -
photosystem II | 2 H2O, water [chloroplast] + 4 H+, proton [chloroplast] + 4 Photon [chloroplast] + 2 Plastoquinone-9 [chloroplast] + 0.00585607 prot_G00178 [chloroplast] + 0.00847227 prot_G00239 [chloroplast] + 0.0043989 prot_G00309 [chloroplast] + 0.00851752 prot_G00338 [chloroplast] + 0.00354605 prot_G00453 [chloroplast] + 0.00411388 prot_G00557 [chloroplast] + 0.00334461 prot_G00950 [chloroplast] + 0.00721216 prot_G01160 [chloroplast] + 0.0106338 prot_G01351 [chloroplast] + 0.0230915 prot_G01582 [chloroplast] + 0.0118793 prot_G01653 [chloroplast] + 0.0033811 prot_G01680 [chloroplast] + 0.0170967 prot_G01689 [chloroplast] + 0.0144323 prot_P56761 [chloroplast] + 0.00342562 prot_P56779 [chloroplast] + 0.00150243 prot_P56781 [chloroplast] + 0.0025454 prot_P56782 [chloroplast] + 0.00239724 prot_P56790 [chloroplast] + 0.00163125 prot_P60129 [chloroplast] + 0.00139477 prot_P61839 [chloroplast] + 0.00161446 prot_P62095 [chloroplast] + 0.00152104 prot_P62100 [chloroplast] + 0.00138054 prot_P62109 [chloroplast] + 0.00172321 prot_P62113 [chloroplast] → O2, oxygen [chloroplast] + 4 H+, proton [thylakoidLumen] + 2 Plastoquinol-9 [chloroplast] | several | 1.10.3.9 | ATZin9_CG10040 and ATZin9_CG10320 and ATZin9_CG10440 and ATZin9_CG10550 and AtCg00070 and AtCg00080 and AtCg00220 and AtCg00270 and AtCg00300 and AtCg00550 and AtCg00560 and AtCg00570 and AtCg00580 and AtCg00690 and AtCg00700 and ATZin9_1G15510 and ATZin9_1G42340 and ATZin9_1G59980 and ATZin9_1G70640 and ATZin9_2G15290 and ATZin9_2G30920 and ATZin9_3G30300 and ATZin9_4G28790 and ATZin9_5G64690 | -
photosystem II | 2 H2O, water [chloroplast] + 4 H+, proton [chloroplast] + 4 Photon [chloroplast] + 2 Plastoquinone-9 [chloroplast] + 0.00585607 prot_G00178 [chloroplast] + 0.00847227 prot_G00239 [chloroplast] + 0.0043989 prot_G00309 [chloroplast] + 0.00851752 prot_G00338 [chloroplast] + 0.00354605 prot_G00453 [chloroplast] + 0.00411388 prot_G00557 [chloroplast] + 0.00334461 prot_G00950 [chloroplast] + 0.00721216 prot_G01160 [chloroplast] + 0.0106338 prot_G01351 [chloroplast] + 0.0170967 prot_G01575 [chloroplast] + 0.0118793 prot_G01653 [chloroplast] + 0.0033811 prot_G01680 [chloroplast] + 0.0254697 prot_G01688 [chloroplast] + 0.0144323 prot_P56761 [chloroplast] + 0.00342562 prot_P56779 [chloroplast] + 0.00150243 prot_P56781 [chloroplast] + 0.0025454 prot_P56782 [chloroplast] + 0.00239724 prot_P56790 [chloroplast] + 0.00163125 prot_P60129 [chloroplast] + 0.00139477 prot_P61839 [chloroplast] + 0.00161446 prot_P62095 [chloroplast] + 0.00152104 prot_P62100 [chloroplast] + 0.00138054 prot_P62109 [chloroplast] + 0.00172321 prot_P62113 [chloroplast] → O2, oxygen [chloroplast] + 4 H+, proton [thylakoidLumen] + 2 Plastoquinol-9 [chloroplast] | several | 1.10.3.9 | ATZin9_CG10040 and ATZin9_CG10200 and ATZin9_CG10540 and ATZin9_CG10550 and AtCg00070 and AtCg00080 and AtCg00220 and AtCg00270 and AtCg00300 and AtCg00550 and AtCg00560 and AtCg00570 and AtCg00580 and AtCg00690 and AtCg00700 and ATZin9_1G15510 and ATZin9_1G42340 and ATZin9_1G59980 and ATZin9_1G70640 and ATZin9_2G15290 and ATZin9_2G30920 and ATZin9_3G30300 and ATZin9_4G28790 and ATZin9_5G64690 | -
photosystem II | 2 H2O, water [chloroplast] + 4 H+, proton [chloroplast] + 4 Photon [chloroplast] + 2 Plastoquinone-9 [chloroplast] + 0.00585607 prot_G00178 [chloroplast] + 0.00847227 prot_G00239 [chloroplast] + 0.0043989 prot_G00309 [chloroplast] + 0.00851752 prot_G00338 [chloroplast] + 0.00354605 prot_G00453 [chloroplast] + 0.00411388 prot_G00557 [chloroplast] + 0.00334461 prot_G00950 [chloroplast] + 0.00721216 prot_G01160 [chloroplast] + 0.0106338 prot_G01351 [chloroplast] + 0.0230915 prot_G01582 [chloroplast] + 0.0118793 prot_G01598 [chloroplast] + 0.0033811 prot_G01668 [chloroplast] + 0.0170967 prot_G01689 [chloroplast] + 0.0144323 prot_P56761 [chloroplast] + 0.00342562 prot_P56779 [chloroplast] + 0.00150243 prot_P56781 [chloroplast] + 0.0025454 prot_P56782 [chloroplast] + 0.00239724 prot_P56790 [chloroplast] + 0.00163125 prot_P60129 [chloroplast] + 0.00139477 prot_P61839 [chloroplast] + 0.00161446 prot_P62095 [chloroplast] + 0.00152104 prot_P62100 [chloroplast] + 0.00138054 prot_P62109 [chloroplast] + 0.00172321 prot_P62113 [chloroplast] → O2, oxygen [chloroplast] + 4 H+, proton [thylakoidLumen] + 2 Plastoquinol-9 [chloroplast] | several | 1.10.3.9 | ATZin9_CG10140 and ATZin9_CG10320 and ATZin9_CG10330 and ATZin9_CG10440 and AtCg00070 and AtCg00080 and AtCg00220 and AtCg00270 and AtCg00300 and AtCg00550 and AtCg00560 and AtCg00570 and AtCg00580 and AtCg00690 and AtCg00700 and ATZin9_1G15510 and ATZin9_1G42340 and ATZin9_1G59980 and ATZin9_1G70640 and ATZin9_2G15290 and ATZin9_2G30920 and ATZin9_3G30300 and ATZin9_4G28790 and ATZin9_5G64690 | -
photosystem II | 2 H2O, water [chloroplast] + 4 H+, proton [chloroplast] + 4 Photon [chloroplast] + 2 Plastoquinone-9 [chloroplast] + 0.00585607 prot_G00178 [chloroplast] + 0.00847227 prot_G00239 [chloroplast] + 0.0043989 prot_G00309 [chloroplast] + 0.00851752 prot_G00338 [chloroplast] + 0.00354605 prot_G00453 [chloroplast] + 0.00411388 prot_G00557 [chloroplast] + 0.00334461 prot_G00950 [chloroplast] + 0.00721216 prot_G01160 [chloroplast] + 0.0106338 prot_G01351 [chloroplast] + 0.0170967 prot_G01575 [chloroplast] + 0.0118793 prot_G01598 [chloroplast] + 0.0033811 prot_G01668 [chloroplast] + 0.0254697 prot_G01688 [chloroplast] + 0.0144323 prot_P56761 [chloroplast] + 0.00342562 prot_P56779 [chloroplast] + 0.00150243 prot_P56781 [chloroplast] + 0.0025454 prot_P56782 [chloroplast] + 0.00239724 prot_P56790 [chloroplast] + 0.00163125 prot_P60129 [chloroplast] + 0.00139477 prot_P61839 [chloroplast] + 0.00161446 prot_P62095 [chloroplast] + 0.00152104 prot_P62100 [chloroplast] + 0.00138054 prot_P62109 [chloroplast] + 0.00172321 prot_P62113 [chloroplast] → O2, oxygen [chloroplast] + 4 H+, proton [thylakoidLumen] + 2 Plastoquinol-9 [chloroplast] | several | 1.10.3.9 | ATZin9_CG10140 and ATZin9_CG10200 and ATZin9_CG10330 and ATZin9_CG10540 and AtCg00070 and AtCg00080 and AtCg00220 and AtCg00270 and AtCg00300 and AtCg00550 and AtCg00560 and AtCg00570 and AtCg00580 and AtCg00690 and AtCg00700 and ATZin9_1G15510 and ATZin9_1G42340 and ATZin9_1G59980 and ATZin9_1G70640 and ATZin9_2G15290 and ATZin9_2G30920 and ATZin9_3G30300 and ATZin9_4G28790 and ATZin9_5G64690 | -
photosystem II | 2 H2O, water [chloroplast] + 4 H+, proton [chloroplast] + 4 Photon [chloroplast] + 2 Plastoquinone-9 [chloroplast] + 0.00585607 prot_G00178 [chloroplast] + 0.00847227 prot_G00239 [chloroplast] + 0.0043989 prot_G00309 [chloroplast] + 0.00851752 prot_G00338 [chloroplast] + 0.00354605 prot_G00453 [chloroplast] + 0.00411388 prot_G00557 [chloroplast] + 0.00334461 prot_G00950 [chloroplast] + 0.00721216 prot_G01160 [chloroplast] + 0.0106338 prot_G01351 [chloroplast] + 0.0118793 prot_G01598 [chloroplast] + 0.0033811 prot_G01680 [chloroplast] + 0.0254697 prot_G01688 [chloroplast] + 0.0170967 prot_G01689 [chloroplast] + 0.0144323 prot_P56761 [chloroplast] + 0.00342562 prot_P56779 [chloroplast] + 0.00150243 prot_P56781 [chloroplast] + 0.0025454 prot_P56782 [chloroplast] + 0.00239724 prot_P56790 [chloroplast] + 0.00163125 prot_P60129 [chloroplast] + 0.00139477 prot_P61839 [chloroplast] + 0.00161446 prot_P62095 [chloroplast] + 0.00152104 prot_P62100 [chloroplast] + 0.00138054 prot_P62109 [chloroplast] + 0.00172321 prot_P62113 [chloroplast] → O2, oxygen [chloroplast] + 4 H+, proton [thylakoidLumen] + 2 Plastoquinol-9 [chloroplast] | several | 1.10.3.9 | ATZin9_CG10140 and ATZin9_CG10200 and ATZin9_CG10320 and ATZin9_CG10550 and AtCg00070 and AtCg00080 and AtCg00220 and AtCg00270 and AtCg00300 and AtCg00550 and AtCg00560 and AtCg00570 and AtCg00580 and AtCg00690 and AtCg00700 and ATZin9_1G15510 and ATZin9_1G42340 and ATZin9_1G59980 and ATZin9_1G70640 and ATZin9_2G15290 and ATZin9_2G30920 and ATZin9_3G30300 and ATZin9_4G28790 and ATZin9_5G64690 | -
photosystem II | 2 H2O, water [chloroplast] + 4 H+, proton [chloroplast] + 4 Photon [chloroplast] + 2 Plastoquinone-9 [chloroplast] + 0.00585607 prot_G00178 [chloroplast] + 0.00847227 prot_G00239 [chloroplast] + 0.0043989 prot_G00309 [chloroplast] + 0.00851752 prot_G00338 [chloroplast] + 0.00354605 prot_G00453 [chloroplast] + 0.00411388 prot_G00557 [chloroplast] + 0.00334461 prot_G00950 [chloroplast] + 0.00721216 prot_G01160 [chloroplast] + 0.0106338 prot_G01351 [chloroplast] + 0.0230915 prot_G01582 [chloroplast] + 0.0118793 prot_G01653 [chloroplast] + 0.0033811 prot_G01668 [chloroplast] + 0.0170967 prot_G01689 [chloroplast] + 0.0144323 prot_P56761 [chloroplast] + 0.00342562 prot_P56779 [chloroplast] + 0.00150243 prot_P56781 [chloroplast] + 0.0025454 prot_P56782 [chloroplast] + 0.00239724 prot_P56790 [chloroplast] + 0.00163125 prot_P60129 [chloroplast] + 0.00139477 prot_P61839 [chloroplast] + 0.00161446 prot_P62095 [chloroplast] + 0.00152104 prot_P62100 [chloroplast] + 0.00138054 prot_P62109 [chloroplast] + 0.00172321 prot_P62113 [chloroplast] → O2, oxygen [chloroplast] + 4 H+, proton [thylakoidLumen] + 2 Plastoquinol-9 [chloroplast] | several | 1.10.3.9 | ATZin9_CG10040 and ATZin9_CG10320 and ATZin9_CG10330 and ATZin9_CG10440 and AtCg00070 and AtCg00080 and AtCg00220 and AtCg00270 and AtCg00300 and AtCg00550 and AtCg00560 and AtCg00570 and AtCg00580 and AtCg00690 and AtCg00700 and ATZin9_1G15510 and ATZin9_1G42340 and ATZin9_1G59980 and ATZin9_1G70640 and ATZin9_2G15290 and ATZin9_2G30920 and ATZin9_3G30300 and ATZin9_4G28790 and ATZin9_5G64690 | -
photosystem II | 2 H2O, water [chloroplast] + 4 H+, proton [chloroplast] + 4 Photon [chloroplast] + 2 Plastoquinone-9 [chloroplast] + 0.00585607 prot_G00178 [chloroplast] + 0.00847227 prot_G00239 [chloroplast] + 0.0043989 prot_G00309 [chloroplast] + 0.00851752 prot_G00338 [chloroplast] + 0.00354605 prot_G00453 [chloroplast] + 0.00411388 prot_G00557 [chloroplast] + 0.00334461 prot_G00950 [chloroplast] + 0.00721216 prot_G01160 [chloroplast] + 0.0106338 prot_G01351 [chloroplast] + 0.0170967 prot_G01575 [chloroplast] + 0.0118793 prot_G01653 [chloroplast] + 0.0033811 prot_G01668 [chloroplast] + 0.0254697 prot_G01688 [chloroplast] + 0.0144323 prot_P56761 [chloroplast] + 0.00342562 prot_P56779 [chloroplast] + 0.00150243 prot_P56781 [chloroplast] + 0.0025454 prot_P56782 [chloroplast] + 0.00239724 prot_P56790 [chloroplast] + 0.00163125 prot_P60129 [chloroplast] + 0.00139477 prot_P61839 [chloroplast] + 0.00161446 prot_P62095 [chloroplast] + 0.00152104 prot_P62100 [chloroplast] + 0.00138054 prot_P62109 [chloroplast] + 0.00172321 prot_P62113 [chloroplast] → O2, oxygen [chloroplast] + 4 H+, proton [thylakoidLumen] + 2 Plastoquinol-9 [chloroplast] | several | 1.10.3.9 | ATZin9_CG10040 and ATZin9_CG10200 and ATZin9_CG10330 and ATZin9_CG10540 and AtCg00070 and AtCg00080 and AtCg00220 and AtCg00270 and AtCg00300 and AtCg00550 and AtCg00560 and AtCg00570 and AtCg00580 and AtCg00690 and AtCg00700 and ATZin9_1G15510 and ATZin9_1G42340 and ATZin9_1G59980 and ATZin9_1G70640 and ATZin9_2G15290 and ATZin9_2G30920 and ATZin9_3G30300 and ATZin9_4G28790 and ATZin9_5G64690 | -
photosystem II | 2 H2O, water [chloroplast] + 4 H+, proton [chloroplast] + 4 Photon [chloroplast] + 2 Plastoquinone-9 [chloroplast] + 0.00585607 prot_G00178 [chloroplast] + 0.00847227 prot_G00239 [chloroplast] + 0.0043989 prot_G00309 [chloroplast] + 0.00851752 prot_G00338 [chloroplast] + 0.00354605 prot_G00453 [chloroplast] + 0.00411388 prot_G00557 [chloroplast] + 0.00334461 prot_G00950 [chloroplast] + 0.00721216 prot_G01160 [chloroplast] + 0.0106338 prot_G01351 [chloroplast] + 0.0118793 prot_G01653 [chloroplast] + 0.0033811 prot_G01680 [chloroplast] + 0.0254697 prot_G01688 [chloroplast] + 0.0170967 prot_G01689 [chloroplast] + 0.0144323 prot_P56761 [chloroplast] + 0.00342562 prot_P56779 [chloroplast] + 0.00150243 prot_P56781 [chloroplast] + 0.0025454 prot_P56782 [chloroplast] + 0.00239724 prot_P56790 [chloroplast] + 0.00163125 prot_P60129 [chloroplast] + 0.00139477 prot_P61839 [chloroplast] + 0.00161446 prot_P62095 [chloroplast] + 0.00152104 prot_P62100 [chloroplast] + 0.00138054 prot_P62109 [chloroplast] + 0.00172321 prot_P62113 [chloroplast] → O2, oxygen [chloroplast] + 4 H+, proton [thylakoidLumen] + 2 Plastoquinol-9 [chloroplast] | several | 1.10.3.9 | ATZin9_CG10040 and ATZin9_CG10200 and ATZin9_CG10320 and ATZin9_CG10550 and AtCg00070 and AtCg00080 and AtCg00220 and AtCg00270 and AtCg00300 and AtCg00550 and AtCg00560 and AtCg00570 and AtCg00580 and AtCg00690 and AtCg00700 and ATZin9_1G15510 and ATZin9_1G42340 and ATZin9_1G59980 and ATZin9_1G70640 and ATZin9_2G15290 and ATZin9_2G30920 and ATZin9_3G30300 and ATZin9_4G28790 and ATZin9_5G64690 | -
photosystem II | 2 H2O, water [chloroplast] + 4 H+, proton [chloroplast] + 4 Photon [chloroplast] + 2 Plastoquinone-9 [chloroplast] + 0.00585607 prot_G00178 [chloroplast] + 0.00847227 prot_G00239 [chloroplast] + 0.0043989 prot_G00309 [chloroplast] + 0.00851752 prot_G00338 [chloroplast] + 0.00354605 prot_G00453 [chloroplast] + 0.00411388 prot_G00557 [chloroplast] + 0.00334461 prot_G00950 [chloroplast] + 0.00721216 prot_G01160 [chloroplast] + 0.0106338 prot_G01351 [chloroplast] + 0.0118793 prot_G01598 [chloroplast] + 0.0033811 prot_G01668 [chloroplast] + 0.0254697 prot_G01688 [chloroplast] + 0.0170967 prot_G01689 [chloroplast] + 0.0144323 prot_P56761 [chloroplast] + 0.00342562 prot_P56779 [chloroplast] + 0.00150243 prot_P56781 [chloroplast] + 0.0025454 prot_P56782 [chloroplast] + 0.00239724 prot_P56790 [chloroplast] + 0.00163125 prot_P60129 [chloroplast] + 0.00139477 prot_P61839 [chloroplast] + 0.00161446 prot_P62095 [chloroplast] + 0.00152104 prot_P62100 [chloroplast] + 0.00138054 prot_P62109 [chloroplast] + 0.00172321 prot_P62113 [chloroplast] → O2, oxygen [chloroplast] + 4 H+, proton [thylakoidLumen] + 2 Plastoquinol-9 [chloroplast] | several | 1.10.3.9 | ATZin9_CG10140 and ATZin9_CG10200 and ATZin9_CG10320 and ATZin9_CG10330 and AtCg00070 and AtCg00080 and AtCg00220 and AtCg00270 and AtCg00300 and AtCg00550 and AtCg00560 and AtCg00570 and AtCg00580 and AtCg00690 and AtCg00700 and ATZin9_1G15510 and ATZin9_1G42340 and ATZin9_1G59980 and ATZin9_1G70640 and ATZin9_2G15290 and ATZin9_2G30920 and ATZin9_3G30300 and ATZin9_4G28790 and ATZin9_5G64690 | -
photosystem II | 2 H2O, water [chloroplast] + 4 H+, proton [chloroplast] + 4 Photon [chloroplast] + 2 Plastoquinone-9 [chloroplast] + 0.00585607 prot_G00178 [chloroplast] + 0.00847227 prot_G00239 [chloroplast] + 0.0043989 prot_G00309 [chloroplast] + 0.00851752 prot_G00338 [chloroplast] + 0.00354605 prot_G00453 [chloroplast] + 0.00411388 prot_G00557 [chloroplast] + 0.00334461 prot_G00950 [chloroplast] + 0.00721216 prot_G01160 [chloroplast] + 0.0106338 prot_G01351 [chloroplast] + 0.0118793 prot_G01653 [chloroplast] + 0.0033811 prot_G01668 [chloroplast] + 0.0254697 prot_G01688 [chloroplast] + 0.0170967 prot_G01689 [chloroplast] + 0.0144323 prot_P56761 [chloroplast] + 0.00342562 prot_P56779 [chloroplast] + 0.00150243 prot_P56781 [chloroplast] + 0.0025454 prot_P56782 [chloroplast] + 0.00239724 prot_P56790 [chloroplast] + 0.00163125 prot_P60129 [chloroplast] + 0.00139477 prot_P61839 [chloroplast] + 0.00161446 prot_P62095 [chloroplast] + 0.00152104 prot_P62100 [chloroplast] + 0.00138054 prot_P62109 [chloroplast] + 0.00172321 prot_P62113 [chloroplast] → O2, oxygen [chloroplast] + 4 H+, proton [thylakoidLumen] + 2 Plastoquinol-9 [chloroplast] | several | 1.10.3.9 | ATZin9_CG10040 and ATZin9_CG10200 and ATZin9_CG10320 and ATZin9_CG10330 and AtCg00070 and AtCg00080 and AtCg00220 and AtCg00270 and AtCg00300 and AtCg00550 and AtCg00560 and AtCg00570 and AtCg00580 and AtCg00690 and AtCg00700 and ATZin9_1G15510 and ATZin9_1G42340 and ATZin9_1G59980 and ATZin9_1G70640 and ATZin9_2G15290 and ATZin9_2G30920 and ATZin9_3G30300 and ATZin9_4G28790 and ATZin9_5G64690 | -
photosystem II | 2 H2O, water [chloroplast] + 4 H+, proton [chloroplast] + 4 Photon [chloroplast] + 2 Plastoquinone-9 [chloroplast] + 0.00585607 prot_G00178 [chloroplast] + 0.00847227 prot_G00239 [chloroplast] + 0.0043989 prot_G00309 [chloroplast] + 0.00851752 prot_G00338 [chloroplast] + 0.00354605 prot_G00453 [chloroplast] + 0.00411388 prot_G00557 [chloroplast] + 0.00334461 prot_G00950 [chloroplast] + 0.00721216 prot_G01160 [chloroplast] + 0.0106338 prot_G01351 [chloroplast] + 0.0230915 prot_G01582 [chloroplast] + 0.0033811 prot_G01628 [chloroplast] + 0.0118793 prot_G01639 [chloroplast] + 0.0170967 prot_G01652 [chloroplast] + 0.0144323 prot_P56761 [chloroplast] + 0.00342562 prot_P56779 [chloroplast] + 0.00150243 prot_P56781 [chloroplast] + 0.0025454 prot_P56782 [chloroplast] + 0.00239724 prot_P56790 [chloroplast] + 0.00163125 prot_P60129 [chloroplast] + 0.00139477 prot_P61839 [chloroplast] + 0.00161446 prot_P62095 [chloroplast] + 0.00152104 prot_P62100 [chloroplast] + 0.00138054 prot_P62109 [chloroplast] + 0.00172321 prot_P62113 [chloroplast] → O2, oxygen [chloroplast] + 4 H+, proton [thylakoidLumen] + 2 Plastoquinol-9 [chloroplast] | several | 1.10.3.9 | ATZin9_CG10440 and ATZin9_CG10870 and ATZin9_CG10930 and ATZin9_CG11200 and AtCg00070 and AtCg00080 and AtCg00220 and AtCg00270 and AtCg00300 and AtCg00550 and AtCg00560 and AtCg00570 and AtCg00580 and AtCg00690 and AtCg00700 and ATZin9_1G15510 and ATZin9_1G42340 and ATZin9_1G59980 and ATZin9_1G70640 and ATZin9_2G15290 and ATZin9_2G30920 and ATZin9_3G30300 and ATZin9_4G28790 and ATZin9_5G64690 | -
photosystem II | 2 H2O, water [chloroplast] + 4 H+, proton [chloroplast] + 4 Photon [chloroplast] + 2 Plastoquinone-9 [chloroplast] + 0.00585607 prot_G00178 [chloroplast] + 0.00847227 prot_G00239 [chloroplast] + 0.0043989 prot_G00309 [chloroplast] + 0.00851752 prot_G00338 [chloroplast] + 0.00354605 prot_G00453 [chloroplast] + 0.00411388 prot_G00557 [chloroplast] + 0.00334461 prot_G00950 [chloroplast] + 0.00721216 prot_G01160 [chloroplast] + 0.0106338 prot_G01351 [chloroplast] + 0.0118793 prot_G01639 [chloroplast] + 0.0170967 prot_G01663 [chloroplast] + 0.0033811 prot_G01681 [chloroplast] + 0.0254697 prot_G01688 [chloroplast] + 0.0144323 prot_P56761 [chloroplast] + 0.00342562 prot_P56779 [chloroplast] + 0.00150243 prot_P56781 [chloroplast] + 0.0025454 prot_P56782 [chloroplast] + 0.00239724 prot_P56790 [chloroplast] + 0.00163125 prot_P60129 [chloroplast] + 0.00139477 prot_P61839 [chloroplast] + 0.00161446 prot_P62095 [chloroplast] + 0.00152104 prot_P62100 [chloroplast] + 0.00138054 prot_P62109 [chloroplast] + 0.00172321 prot_P62113 [chloroplast] → O2, oxygen [chloroplast] + 4 H+, proton [thylakoidLumen] + 2 Plastoquinol-9 [chloroplast] | several | 1.10.3.9 | ATZin9_CG10200 and ATZin9_CG10860 and ATZin9_CG10940 and ATZin9_CG11200 and AtCg00070 and AtCg00080 and AtCg00220 and AtCg00270 and AtCg00300 and AtCg00550 and AtCg00560 and AtCg00570 and AtCg00580 and AtCg00690 and AtCg00700 and ATZin9_1G15510 and ATZin9_1G42340 and ATZin9_1G59980 and ATZin9_1G70640 and ATZin9_2G15290 and ATZin9_2G30920 and ATZin9_3G30300 and ATZin9_4G28790 and ATZin9_5G64690 | -
photosystem II | 2 H2O, water [chloroplast] + 4 H+, proton [chloroplast] + 4 Photon [chloroplast] + 2 Plastoquinone-9 [chloroplast] + 0.00585607 prot_G00178 [chloroplast] + 0.00847227 prot_G00239 [chloroplast] + 0.0043989 prot_G00309 [chloroplast] + 0.00851752 prot_G00338 [chloroplast] + 0.00354605 prot_G00453 [chloroplast] + 0.00411388 prot_G00557 [chloroplast] + 0.00334461 prot_G00950 [chloroplast] + 0.00747528 prot_G00967 [chloroplast] + 0.0106338 prot_G01351 [chloroplast] + 0.0230915 prot_G01582 [chloroplast] + 0.0118793 prot_G01639 [chloroplast] + 0.0170967 prot_G01652 [chloroplast] + 0.0033811 prot_G01681 [chloroplast] + 0.0144323 prot_P56761 [chloroplast] + 0.00342562 prot_P56779 [chloroplast] + 0.00150243 prot_P56781 [chloroplast] + 0.0025454 prot_P56782 [chloroplast] + 0.00239724 prot_P56790 [chloroplast] + 0.00163125 prot_P60129 [chloroplast] + 0.00139477 prot_P61839 [chloroplast] + 0.00161446 prot_P62095 [chloroplast] + 0.00152104 prot_P62100 [chloroplast] + 0.00138054 prot_P62109 [chloroplast] + 0.00172321 prot_P62113 [chloroplast] → O2, oxygen [chloroplast] + 4 H+, proton [thylakoidLumen] + 2 Plastoquinol-9 [chloroplast] | several | 1.10.3.9 | ATZin9_CG10440 and ATZin9_CG10930 and ATZin9_CG10940 and ATZin9_CG11200 and AtCg00070 and AtCg00080 and AtCg00220 and AtCg00270 and AtCg00300 and AtCg00550 and AtCg00560 and AtCg00570 and AtCg00580 and AtCg00690 and AtCg00700 and ATZin9_1G15510 and ATZin9_1G42340 and ATZin9_1G59980 and ATZin9_1G70640 and ATZin9_2G15290 and ATZin9_2G30920 and ATZin9_3G30300 and ATZin9_4G14790 and ATZin9_5G64690 | -
photosystem II | 2 H2O, water [chloroplast] + 4 H+, proton [chloroplast] + 4 Photon [chloroplast] + 2 Plastoquinone-9 [chloroplast] + 0.00585607 prot_G00178 [chloroplast] + 0.00847227 prot_G00239 [chloroplast] + 0.0043989 prot_G00309 [chloroplast] + 0.00851752 prot_G00338 [chloroplast] + 0.00354605 prot_G00453 [chloroplast] + 0.00411388 prot_G00557 [chloroplast] + 0.00334461 prot_G00950 [chloroplast] + 0.00747528 prot_G00967 [chloroplast] + 0.0106338 prot_G01351 [chloroplast] + 0.0230915 prot_G01582 [chloroplast] + 0.0118793 prot_G01629 [chloroplast] + 0.0170967 prot_G01652 [chloroplast] + 0.0033811 prot_G01681 [chloroplast] + 0.0144323 prot_P56761 [chloroplast] + 0.00342562 prot_P56779 [chloroplast] + 0.00150243 prot_P56781 [chloroplast] + 0.0025454 prot_P56782 [chloroplast] + 0.00239724 prot_P56790 [chloroplast] + 0.00163125 prot_P60129 [chloroplast] + 0.00139477 prot_P61839 [chloroplast] + 0.00161446 prot_P62095 [chloroplast] + 0.00152104 prot_P62100 [chloroplast] + 0.00138054 prot_P62109 [chloroplast] + 0.00172321 prot_P62113 [chloroplast] → O2, oxygen [chloroplast] + 4 H+, proton [thylakoidLumen] + 2 Plastoquinol-9 [chloroplast] | several | 1.10.3.9 | ATZin9_CG10440 and ATZin9_CG10930 and ATZin9_CG10940 and ATZin9_CG11140 and AtCg00070 and AtCg00080 and AtCg00220 and AtCg00270 and AtCg00300 and AtCg00550 and AtCg00560 and AtCg00570 and AtCg00580 and AtCg00690 and AtCg00700 and ATZin9_1G15510 and ATZin9_1G42340 and ATZin9_1G59980 and ATZin9_1G70640 and ATZin9_2G15290 and ATZin9_2G30920 and ATZin9_3G30300 and ATZin9_4G14790 and ATZin9_5G64690 | -
photosystem II | 2 H2O, water [chloroplast] + 4 H+, proton [chloroplast] + 4 Photon [chloroplast] + 2 Plastoquinone-9 [chloroplast] + 0.00585607 prot_G00178 [chloroplast] + 0.00847227 prot_G00239 [chloroplast] + 0.0043989 prot_G00309 [chloroplast] + 0.00851752 prot_G00338 [chloroplast] + 0.00354605 prot_G00453 [chloroplast] + 0.00411388 prot_G00557 [chloroplast] + 0.00334461 prot_G00950 [chloroplast] + 0.00747528 prot_G00967 [chloroplast] + 0.0106338 prot_G01351 [chloroplast] + 0.0230915 prot_G01582 [chloroplast] + 0.0033811 prot_G01628 [chloroplast] + 0.0118793 prot_G01639 [chloroplast] + 0.0170967 prot_G01652 [chloroplast] + 0.0144323 prot_P56761 [chloroplast] + 0.00342562 prot_P56779 [chloroplast] + 0.00150243 prot_P56781 [chloroplast] + 0.0025454 prot_P56782 [chloroplast] + 0.00239724 prot_P56790 [chloroplast] + 0.00163125 prot_P60129 [chloroplast] + 0.00139477 prot_P61839 [chloroplast] + 0.00161446 prot_P62095 [chloroplast] + 0.00152104 prot_P62100 [chloroplast] + 0.00138054 prot_P62109 [chloroplast] + 0.00172321 prot_P62113 [chloroplast] → O2, oxygen [chloroplast] + 4 H+, proton [thylakoidLumen] + 2 Plastoquinol-9 [chloroplast] | several | 1.10.3.9 | ATZin9_CG10440 and ATZin9_CG10870 and ATZin9_CG10930 and ATZin9_CG11200 and AtCg00070 and AtCg00080 and AtCg00220 and AtCg00270 and AtCg00300 and AtCg00550 and AtCg00560 and AtCg00570 and AtCg00580 and AtCg00690 and AtCg00700 and ATZin9_1G15510 and ATZin9_1G42340 and ATZin9_1G59980 and ATZin9_1G70640 and ATZin9_2G15290 and ATZin9_2G30920 and ATZin9_3G30300 and ATZin9_4G14790 and ATZin9_5G64690 | -
photosystem II | 2 H2O, water [chloroplast] + 4 H+, proton [chloroplast] + 4 Photon [chloroplast] + 2 Plastoquinone-9 [chloroplast] + 0.00585607 prot_G00178 [chloroplast] + 0.00847227 prot_G00239 [chloroplast] + 0.0043989 prot_G00309 [chloroplast] + 0.00851752 prot_G00338 [chloroplast] + 0.00354605 prot_G00453 [chloroplast] + 0.00411388 prot_G00557 [chloroplast] + 0.00334461 prot_G00950 [chloroplast] + 0.00747528 prot_G00967 [chloroplast] + 0.0106338 prot_G01351 [chloroplast] + 0.0230915 prot_G01582 [chloroplast] + 0.0118793 prot_G01639 [chloroplast] + 0.0170967 prot_G01663 [chloroplast] + 0.0033811 prot_G01681 [chloroplast] + 0.0144323 prot_P56761 [chloroplast] + 0.00342562 prot_P56779 [chloroplast] + 0.00150243 prot_P56781 [chloroplast] + 0.0025454 prot_P56782 [chloroplast] + 0.00239724 prot_P56790 [chloroplast] + 0.00163125 prot_P60129 [chloroplast] + 0.00139477 prot_P61839 [chloroplast] + 0.00161446 prot_P62095 [chloroplast] + 0.00152104 prot_P62100 [chloroplast] + 0.00138054 prot_P62109 [chloroplast] + 0.00172321 prot_P62113 [chloroplast] → O2, oxygen [chloroplast] + 4 H+, proton [thylakoidLumen] + 2 Plastoquinol-9 [chloroplast] | several | 1.10.3.9 | ATZin9_CG10440 and ATZin9_CG10860 and ATZin9_CG10940 and ATZin9_CG11200 and AtCg00070 and AtCg00080 and AtCg00220 and AtCg00270 and AtCg00300 and AtCg00550 and AtCg00560 and AtCg00570 and AtCg00580 and AtCg00690 and AtCg00700 and ATZin9_1G15510 and ATZin9_1G42340 and ATZin9_1G59980 and ATZin9_1G70640 and ATZin9_2G15290 and ATZin9_2G30920 and ATZin9_3G30300 and ATZin9_4G14790 and ATZin9_5G64690 | -
photosystem II | 2 H2O, water [chloroplast] + 4 H+, proton [chloroplast] + 4 Photon [chloroplast] + 2 Plastoquinone-9 [chloroplast] + 0.00585607 prot_G00178 [chloroplast] + 0.00847227 prot_G00239 [chloroplast] + 0.0043989 prot_G00309 [chloroplast] + 0.00851752 prot_G00338 [chloroplast] + 0.00354605 prot_G00453 [chloroplast] + 0.00411388 prot_G00557 [chloroplast] + 0.00334461 prot_G00950 [chloroplast] + 0.00747528 prot_G00967 [chloroplast] + 0.0106338 prot_G01351 [chloroplast] + 0.0230915 prot_G01582 [chloroplast] + 0.0033811 prot_G01628 [chloroplast] + 0.0118793 prot_G01629 [chloroplast] + 0.0170967 prot_G01652 [chloroplast] + 0.0144323 prot_P56761 [chloroplast] + 0.00342562 prot_P56779 [chloroplast] + 0.00150243 prot_P56781 [chloroplast] + 0.0025454 prot_P56782 [chloroplast] + 0.00239724 prot_P56790 [chloroplast] + 0.00163125 prot_P60129 [chloroplast] + 0.00139477 prot_P61839 [chloroplast] + 0.00161446 prot_P62095 [chloroplast] + 0.00152104 prot_P62100 [chloroplast] + 0.00138054 prot_P62109 [chloroplast] + 0.00172321 prot_P62113 [chloroplast] → O2, oxygen [chloroplast] + 4 H+, proton [thylakoidLumen] + 2 Plastoquinol-9 [chloroplast] | several | 1.10.3.9 | ATZin9_CG10440 and ATZin9_CG10870 and ATZin9_CG10930 and ATZin9_CG11140 and AtCg00070 and AtCg00080 and AtCg00220 and AtCg00270 and AtCg00300 and AtCg00550 and AtCg00560 and AtCg00570 and AtCg00580 and AtCg00690 and AtCg00700 and ATZin9_1G15510 and ATZin9_1G42340 and ATZin9_1G59980 and ATZin9_1G70640 and ATZin9_2G15290 and ATZin9_2G30920 and ATZin9_3G30300 and ATZin9_4G14790 and ATZin9_5G64690 | -
photosystem II | 2 H2O, water [chloroplast] + 4 H+, proton [chloroplast] + 4 Photon [chloroplast] + 2 Plastoquinone-9 [chloroplast] + 0.00585607 prot_G00178 [chloroplast] + 0.00847227 prot_G00239 [chloroplast] + 0.0043989 prot_G00309 [chloroplast] + 0.00851752 prot_G00338 [chloroplast] + 0.00354605 prot_G00453 [chloroplast] + 0.00411388 prot_G00557 [chloroplast] + 0.00334461 prot_G00950 [chloroplast] + 0.00747528 prot_G00967 [chloroplast] + 0.0106338 prot_G01351 [chloroplast] + 0.0230915 prot_G01582 [chloroplast] + 0.0118793 prot_G01629 [chloroplast] + 0.0170967 prot_G01663 [chloroplast] + 0.0033811 prot_G01681 [chloroplast] + 0.0144323 prot_P56761 [chloroplast] + 0.00342562 prot_P56779 [chloroplast] + 0.00150243 prot_P56781 [chloroplast] + 0.0025454 prot_P56782 [chloroplast] + 0.00239724 prot_P56790 [chloroplast] + 0.00163125 prot_P60129 [chloroplast] + 0.00139477 prot_P61839 [chloroplast] + 0.00161446 prot_P62095 [chloroplast] + 0.00152104 prot_P62100 [chloroplast] + 0.00138054 prot_P62109 [chloroplast] + 0.00172321 prot_P62113 [chloroplast] → O2, oxygen [chloroplast] + 4 H+, proton [thylakoidLumen] + 2 Plastoquinol-9 [chloroplast] | several | 1.10.3.9 | ATZin9_CG10440 and ATZin9_CG10860 and ATZin9_CG10940 and ATZin9_CG11140 and AtCg00070 and AtCg00080 and AtCg00220 and AtCg00270 and AtCg00300 and AtCg00550 and AtCg00560 and AtCg00570 and AtCg00580 and AtCg00690 and AtCg00700 and ATZin9_1G15510 and ATZin9_1G42340 and ATZin9_1G59980 and ATZin9_1G70640 and ATZin9_2G15290 and ATZin9_2G30920 and ATZin9_3G30300 and ATZin9_4G14790 and ATZin9_5G64690 | -
photosystem II | 2 H2O, water [chloroplast] + 4 H+, proton [chloroplast] + 4 Photon [chloroplast] + 2 Plastoquinone-9 [chloroplast] + 0.00585607 prot_G00178 [chloroplast] + 0.00847227 prot_G00239 [chloroplast] + 0.0043989 prot_G00309 [chloroplast] + 0.00851752 prot_G00338 [chloroplast] + 0.00354605 prot_G00453 [chloroplast] + 0.00411388 prot_G00557 [chloroplast] + 0.00334461 prot_G00950 [chloroplast] + 0.00747528 prot_G00967 [chloroplast] + 0.0106338 prot_G01351 [chloroplast] + 0.0230915 prot_G01582 [chloroplast] + 0.0033811 prot_G01628 [chloroplast] + 0.0118793 prot_G01639 [chloroplast] + 0.0170967 prot_G01663 [chloroplast] + 0.0144323 prot_P56761 [chloroplast] + 0.00342562 prot_P56779 [chloroplast] + 0.00150243 prot_P56781 [chloroplast] + 0.0025454 prot_P56782 [chloroplast] + 0.00239724 prot_P56790 [chloroplast] + 0.00163125 prot_P60129 [chloroplast] + 0.00139477 prot_P61839 [chloroplast] + 0.00161446 prot_P62095 [chloroplast] + 0.00152104 prot_P62100 [chloroplast] + 0.00138054 prot_P62109 [chloroplast] + 0.00172321 prot_P62113 [chloroplast] → O2, oxygen [chloroplast] + 4 H+, proton [thylakoidLumen] + 2 Plastoquinol-9 [chloroplast] | several | 1.10.3.9 | ATZin9_CG10440 and ATZin9_CG10860 and ATZin9_CG10870 and ATZin9_CG11200 and AtCg00070 and AtCg00080 and AtCg00220 and AtCg00270 and AtCg00300 and AtCg00550 and AtCg00560 and AtCg00570 and AtCg00580 and AtCg00690 and AtCg00700 and ATZin9_1G15510 and ATZin9_1G42340 and ATZin9_1G59980 and ATZin9_1G70640 and ATZin9_2G15290 and ATZin9_2G30920 and ATZin9_3G30300 and ATZin9_4G14790 and ATZin9_5G64690 | -
photosystem II | 2 H2O, water [chloroplast] + 4 H+, proton [chloroplast] + 4 Photon [chloroplast] + 2 Plastoquinone-9 [chloroplast] + 0.00585607 prot_G00178 [chloroplast] + 0.00847227 prot_G00239 [chloroplast] + 0.0043989 prot_G00309 [chloroplast] + 0.00851752 prot_G00338 [chloroplast] + 0.00354605 prot_G00453 [chloroplast] + 0.00411388 prot_G00557 [chloroplast] + 0.00334461 prot_G00950 [chloroplast] + 0.00747528 prot_G00967 [chloroplast] + 0.0106338 prot_G01351 [chloroplast] + 0.0230915 prot_G01582 [chloroplast] + 0.0033811 prot_G01624 [chloroplast] + 0.0118793 prot_G01639 [chloroplast] + 0.0170967 prot_G01652 [chloroplast] + 0.0144323 prot_P56761 [chloroplast] + 0.00342562 prot_P56779 [chloroplast] + 0.00150243 prot_P56781 [chloroplast] + 0.0025454 prot_P56782 [chloroplast] + 0.00239724 prot_P56790 [chloroplast] + 0.00163125 prot_P60129 [chloroplast] + 0.00139477 prot_P61839 [chloroplast] + 0.00161446 prot_P62095 [chloroplast] + 0.00152104 prot_P62100 [chloroplast] + 0.00138054 prot_P62109 [chloroplast] + 0.00172321 prot_P62113 [chloroplast] → O2, oxygen [chloroplast] + 4 H+, proton [thylakoidLumen] + 2 Plastoquinol-9 [chloroplast] | several | 1.10.3.9 | ATZin9_CG10440 and ATZin9_CG10800 and ATZin9_CG10930 and ATZin9_CG11200 and AtCg00070 and AtCg00080 and AtCg00220 and AtCg00270 and AtCg00300 and AtCg00550 and AtCg00560 and AtCg00570 and AtCg00580 and AtCg00690 and AtCg00700 and ATZin9_1G15510 and ATZin9_1G42340 and ATZin9_1G59980 and ATZin9_1G70640 and ATZin9_2G15290 and ATZin9_2G30920 and ATZin9_3G30300 and ATZin9_4G14790 and ATZin9_5G64690 | -